Valine, leucine and isoleucine biosynthesis in Bartonella vinsonii subsp. berkhoffii str. Winnie
Subsystem of KBase model GCF_000341385.1, a genome-scale metabolic model of Bartonella vinsonii subsp. berkhoffii str. Winnie. It holds 5 reactions and 2 genes.
The model file names no subsystems; reactions are grouped by the subsystem or pathway that their identifiers have in BiGG, VMH, KEGG or MetaCyc, so a group may be only a fragment of its pathway.

- 2-Aceto-2-hydroxybutanoate <=> (R)-3-Hydroxy-3-methyl-2-oxopentanoate in the cytosol. (S)-2-Aceto-2-hydroxybutanoate:NADP+ oxidoreductase (isomerizing) (EC 1.1.1.86, 5.4.99.3), encoded by BVWIN_RS03315.
- NADP + 2,3-Dihydroxy-3-methylvalerate <=> NADPH + H+ + (R)-3-Hydroxy-3-methyl-2-oxopentanoate in the cytosol. (R)-2,3-Dihydroxy-3-methylpentanoate:NADP+ oxidoreductase (isomerizing) (EC 1.1.1.86), encoded by BVWIN_RS03315.
- 2,3-Dihydroxy-3-methylvalerate => H2O + 3MOP in the cytosol. (R)-2,3-Dihydroxy-3-methylpentanoate hydro-lyase (EC 4.2.1.9), encoded by BVWIN_RS00460.
- NADP + 2,3-Dihydroxy-isovalerate <=> NADPH + H+ + 2-Oxo-3-hydroxyisovalerate in the cytosol. (R)-2,3-Dihydroxy-3-methylbutanoate:NADP+ oxidoreductase (isomerizing) (EC 1.1.1.86), encoded by BVWIN_RS03315.
- H2O + Acetyl-CoA + 3-Methyl-2-oxobutanoate => CoA + H+ + 2-Isopropylmalate in the cytosol. acetyl-CoA:3-methyl-2-oxobutanoate C-acetyltransferase (thioester-hydrolysing, carboxymethyl-forming) (EC 2.3.3.13, 4.1.3.12), no gene assigned.

Genes: BVWIN_RS03315, BVWIN_RS00460